# Cardiolipin Biosynthesis CL(a-13:0/a-15:0/i-16:0/a-17:0) (SMP0044149, PW045053)

Organism: Homo sapiens
Category: Metabolite Pathway / Disease

## Description
Cardiolipin (CL) is an important component of the inner mitochondrial membrane where it constitutes about 20% of the total lipid composition. It is essential for the optimal function of numerous enzymes that are involved in mitochondrial energy metabolism. (Wikipedia) Cardiolipin biosynthesis occurs mainly in the mitochondria, but there also exists an alternative synthesis route for CDP-diacylglycerol that takes place in the endoplasmic reticulum. This second route may supplement this pathway. All membrane-localized enzymes are coloured dark green in the image. First, dihydroxyacetone phosphate (or glycerone phosphate) from glycolysis is used by the cytosolic enzyme glycerol-3-phosphate dehydrogenase [NAD(+)] to synthesize sn-glycerol 3-phosphate. Second, the mitochondrial outer membrane enzyme glycerol-3-phosphate acyltransferase esterifies an acyl-group to the sn-1 position of sn-glycerol 3-phosphate to form 1-acyl-sn-glycerol 3-phosphate (lysophosphatidic acid or LPA). Third, the enzyme 1-acyl-sn-glycerol-3-phosphate acyltransferase converts LPA into phosphatidic acid (PA or 1,2-diacyl-sn-glycerol 3-phosphate) by esterifying an acyl-group to the sn-2 position of the glycerol backbone. PA is then transferred to the inner mitochondrial membrane to continue cardiolipin synthesis. Fourth, magnesium-dependent phosphatidate cytidylyltransferase catalyzes the conversion of PA into CDP-diacylglycerol. Fifth, CDP-diacylglycerol--glycerol-3-phosphate 3-phosphatidyltransferase synthesizes phosphatidylglycerophosphate (PGP). Sixth, phosphatidylglycerophosphatase and protein-tyrosine phosphatase dephosphorylates PGP to form phosphatidylglycerol (PG). Last, cardiolipin synthase catalyzes the synthesis of cardiolipin by transferring a phosphatidyl group from a second CDP-diacylglycerol to PG. It requires a divalent metal cation cofactor. Newly synthesized cardiolipins undergo remodeling, a process carried out by the enzyme tafazzin. A mutated tafazzin gene disrupts this post-synthetic remodeling and causes Barth syndrome (BTHS), an X-linked human disease (PMID: 16973164). BTHS patients seem to lack acyl specificity and consequently, many potential cardiolipin species can exist (PMID: 16226238).

## Steps
1. NADH + Dihydroxyacetone phosphate + Hydrogen Ion => NAD + Glycerol 3-phosphate; catalysed by Glycerol-3-phosphate dehydrogenase [NAD(+)], cytoplasmic (GPD1)
2. Anteisotridecanoyl-CoA + Glycerol 3-phosphate => Coenzyme A + LPA(a-13:0/0:0); catalysed by Glycerol-3-phosphate acyltransferase 1, mitochondrial (GPAM)
3. Anteisopentadecanoyl-CoA + LPA(a-13:0/0:0) => Coenzyme A + PA(a-13:0/a-15:0); catalysed by 1-acyl-sn-glycerol-3-phosphate acyltransferase epsilon (AGPAT5)
4. Cytidine triphosphate + PA(a-13:0/a-15:0) => CDP-DG(a-13:0/a-15:0) + Pyrophosphate; catalysed by Phosphatidate cytidylyltransferase 2 (CDS2); EC 2.7.7.41
5. CDP-DG(a-13:0/a-15:0) + Glycerol 3-phosphate => Cytidine monophosphate + PGP(a-13:0/a-15:0); catalysed by CDP-diacylglycerol--glycerol-3-phosphate 3-phosphatidyltransferase, mitochondrial (PGS1); EC 2.7.8.5
6. Water + PGP(a-13:0/a-15:0) => PG(a-13:0/a-15:0) + Phosphate; catalysed by Phosphatidylglycerophosphatase and protein-tyrosine phosphatase 1 (PTPMT1)
7. PG(a-13:0/a-15:0) + CDP-DG(i-16:0/a-17:0) => Cytidine monophosphate + CL(a-13:0/a-15:0/i-16:0/a-17:0); catalysed by Cardiolipin synthase (CRLS1)

## Linked pathways
Glycolysis via Dihydroxyacetone phosphate

## Proteins
Phosphatidate cytidylyltransferase 2 (CDS2, O95674); Cardiolipin synthase (CRLS1, Q9UJA2); CDP-diacylglycerol--glycerol-3-phosphate 3-phosphatidyltransferase, mitochondrial (PGS1, Q32NB8); Glycerol-3-phosphate acyltransferase 1, mitochondrial (GPAM, Q9HCL2); Glycerol-3-phosphate dehydrogenase [NAD(+)], cytoplasmic (GPD1, P21695); Phosphatidylglycerophosphatase and protein-tyrosine phosphatase 1 (PTPMT1, Q8WUK0); 1-acyl-sn-glycerol-3-phosphate acyltransferase epsilon (AGPAT5, Q9NUQ2)

## Metabolites
Anteisopentadecanoyl-CoA; Anteisotridecanoyl-CoA; CDP-DG(a-13:0/a-15:0); CDP-DG(i-16:0/a-17:0); CL(a-13:0/a-15:0/i-16:0/a-17:0); Coenzyme A; Cytidine monophosphate; Cytidine triphosphate; Dihydroxyacetone phosphate; Glycerol 3-phosphate; Hydrogen Ion; LPA(a-13:0/0:0); NAD; NADH; PA(a-13:0/a-15:0); PG(a-13:0/a-15:0); PGP(a-13:0/a-15:0); Phosphate; Pyrophosphate; Water

## References
PMID 16678169, PMID 21173190, PMID 22409430, PMID 18238778, PMID 16460752, PMID 24549054, PMID 7772607, PMID 14702039, PMID 17974005